AGORA2 Akkermansia muciniphila ATCC BAA 835: Reactions with no subsystem
Organism: Akkermansia muciniphila ATCC BAA 835
8 reactions and 2 genes.

1. ATP synthase (four protons for one ATP), periplasmatic (ATPS4pp)
   ADP [cytosol] + 4 proton [periplasm] + hydrogenphosphate [cytosol] -> ATP [cytosol] + Water [cytosol] + 3 proton [cytosol]

2. cytochrome oxidase bd (ubiquinol-8: 2 protons), periplasmatic (CYTBDpp)
   2 proton [cytosol] + 0.5 O2 [cytosol] + Ubiquinol-8 [cytosol] -> Water [cytosol] + 2 proton [periplasm] + Ubiquinone-8 [cytosol]

3. hydrogenase (ubiquinone-8: 2 protons), periplasmatic (HYD1pp)
   Hydrogen [cytosol] + 2 proton [cytosol] + Ubiquinone-8 [cytosol] -> 2 proton [periplasm] + Ubiquinol-8 [cytosol]

4. Hydrogenase (Demethylmenaquinone-8: 2 protons) (HYD3), EC 1.12.99.6
   2-Demethylmenaquinone 8 + Hydrogen -> 2-Demethylmenaquinol 8  (cytosol)
   Genes: 349741.23.peg.2534 and 349741.23.peg.2533

5. NADH dehydrogenase (ubiquinone-8 & 3.5 protons), periplasmatic (NADH6pp)
   4.5 proton [cytosol] + Nicotinamide adenine dinucleotide - reduced [cytosol] + Ubiquinone-8 [cytosol] -> 3.5 proton [periplasm] + Nicotinamide adenine dinucleotide [cytosol] + Ubiquinol-8 [cytosol]

6. cytochrome oxidase bd (menaquinol-8: 2 protons), periplasmatic (CYTBD2pp)
   2 proton [cytosol] + Menaquinol 8 [cytosol] + 0.5 O2 [cytosol] -> Water [cytosol] + 2 proton [periplasm] + Menaquinone 8 [cytosol]

7. Hydrogenase (menaquinone8: 2 protons), periplasmatic (HYD2pp)
   Hydrogen [cytosol] + 2 proton [cytosol] + Menaquinone 8 [cytosol] -> 2 proton [periplasm] + Menaquinol 8 [cytosol]

8. biomass345
   0.0030965 10-Formyltetrahydrofolate + 0.0030965 2-Demethylmenaquinone 8 + 0.0030965 5-Methyltetrahydrofolate + 0.0030965 acyl carrier protein + 0.025011 Peptidoglycan polymer (n subunits) + 0.0030965 Adenosylcobalamin + 0.42793 L-alanine + 0.0030965 S-Adenosyl-L-methionine + 0.2467 L-arginine + 0.20083 L-asparagine + 0.20083 L-aspartate + 40.1102 ATP + 0.0030965 calcium(2+) + 0.0030965 Chloride + 0.010648 cardiolipin (tetraoctadecanoyl, n-C18:0) + 0.010648 cardiolipin (14-methyl-hexadecanoyl, anteiso-C17) + 0.010648 cardiolipin (15-methyl-hexadecanoyl, iso-C17) + 0.0030965 Coenzyme A + 0.0030965 Co2+ + 0.025011 core oligosaccharide lipid A + 0.084104 CTP + 0.0030965 Cu2+ + 0.076146 L-cysteine + 0.016021 dATP + 0.016021 dCTP + 0.016021 dGTP + DNA replication + 0.02504 dTDP-L-rhamnose + 0.016021 dTTP + 0.0030965 Flavin adenine dinucleotide oxidized + 0.0030965 Fe2+ + 0.0030965 Fe3+ + 0.21909 L-glutamine + 0.21909 L-glutamate + 0.50987 Glycine + 0.0030965 Reduced glutathione + 0.13541 GTP + 35.5403 Water + 0.079264 L-histidine + 0.2418 L-isoleucine + 0.0030965 potassium + 0.02504 KDO(2)-lipid IV(A) with laurate + 0.37539 L-leucine + 0.28544 L-lysine + 0.1278 L-methionine + 0.0030965 magnesium + 0.0030965 Mn2+ + 0.0030965 Menaquinone 8 + 0.0030965 Nicotinamide adenine dinucleotide + 0.0030965 Nicotinamide adenine dinucleotide phosphate + 0.010648 phosphatidylethanolamine (dioctadecanoyl, n-C18:0) + 0.010648 Phosphatidylethanolamine (14-methyl-hexadecanoyl, anteiso-C17) + 0.010648 Phosphatidylethanolamine (15-methyl-hexadecanoyl, iso-C17) + 0.010648 Phosphatidylglycerol (dioctadecanoyl, n-C18:0) + 0.010648 Phosphatidylglycerol (14-methyl-hexadecanoyl, anteiso-C17) + 0.010648 Phosphatidylglycerol (15-methyl-hexadecanoyl, iso-C17) + 0.15452 L-phenylalanine + 0.0030965 Protoheme + 0.18435 L-proline + Protein biosynthesis + 0.0030965 Putrescine + 0.0030965 Pyridoxal 5-phosphate + 0.0030965 Ubiquinone-8 + 0.0030965 Riboflavin + RNA transcription + 0.17946 L-serine + 0.0030965 Siroheme + 0.0030965 sulfate + 0.0030965 Spermidine + 0.0030965 5,6,7,8-Tetrahydrofolate + 0.0030965 Thiamine diphosphate + 0.21107 L-threonine + 0.047202 L-tryptophan + 0.12068 L-tyrosine + 0.025011 Undecaprenyl diphosphate + 0.090832 UTP + 0.35223 L-valine + 0.0030965 Zinc -> 0.025011 Peptidoglycan polymer (n-1 subunits) + 40 ADP + 0.0030965 apoprotein + Produced biomass + 0.0030965 Cobinamide + 0.0030965 5,6-Dimethylbenzimidazole + 40 proton + 39.9969 hydrogenphosphate + 0.4846 Diphosphate  (cytosol)